61648.5 (emmamglass/ProbioticsAndWomensHealth): D-Alanine metabolism
Organism: Kluyvera intermedia
4 reactions and 11 genes.
The model file names no subsystems; reactions are grouped by the subsystem or pathway that their identifiers have in BiGG, VMH, KEGG or MetaCyc, so a group may be only a fragment of its pathway.
Identifiers like kin:AB182_23385 are KEGG genes, often of other species, which seem to stand in for this genome's matching genes.

1. ALAR, EC 5.1.1.1
   L-Alanine ⇌ D-Alanine  (cytosol)
   Genes: kin:AB182_23385 or rrs:RoseRS_2559 or kin:AB182_15275

2. ALAALAr, EC 6.3.2.4
   2 D-Alanine + ATP → Ala-Ala + ADP + Phosphate + H+  (cytosol)
   Genes: mbg:BN140_1773 or nin:NADRNF5_1135 or kin:AB182_21250 or gme:Gmet_0415 or kin:AB182_20085

3. D-Alanine:poly(ribitol phosphate) ligase (AMP-forming), EC 6.1.1.13
   (Ribitol phosphate)n + ATP + D-Alanine ⇌ O-D-Alanyl-poly(ribitol phosphate) + PPi + AMP + H+  (cytosol)
   Genes: kin:AB182_18915 or ree:electrica_05597

4. D-Alanine Aminotransferase, EC 2.6.1.21
   2-Oxoglutarate + D-Alanine ⇌ Pyruvate + D-Glutamate  (cytosol)
   Genes: kin:AB182_20260

Genes: mbg:BN140_1773, nin:NADRNF5_1135, kin:AB182_21250, gme:Gmet_0415, kin:AB182_20085, kin:AB182_18915, ree:electrica_05597, kin:AB182_23385, rrs:RoseRS_2559, kin:AB182_15275, kin:AB182_20260